AGORA2 Enterococcus faecalis DS5: Squalene and cholesterol synthesis
Organism: Enterococcus faecalis DS5
7 reactions and 14 genes.

- Farnesyl diphosphate ⇌ alpha-Farnesene + Diphosphate in the cytosol. (2E,6E)-farnesyl-diphosphate diphosphate-lyase(alpha-farnesene-forming), encoded by EFEG_RS19340 or WP_002357582.1.
- 2 H+ + Hydroxymethylglutaryl-CoA + 2 NADH → CoA + (R)-mevalonate + 2 NAD+ in the cytosol. Hydroxymethylglutaryl CoA reductase (ir) (EC 1.1.1.88), encoded by EFEG_RS0106400.
- ATP + (R)-mevalonate → (R)-5-phosphonatomevalonate(3-) + ADP + H+ in the cytosol. Mevalonate Kinase (ATP) Cytosol, encoded by (EFEG_RS10590 or WP_002364716.1) or (EFEG_RS17765 or WP_002399335.1).
- (R)-5-phosphonatomevalonate(3-) + ATP → (R)-5-Diphosphomevalonate + ADP in the cytosol. Phosphomevalonate Kinase, Cytosol, encoded by WP_002364717.1 or EFEG_RS10600.
- (R)-5-Diphosphomevalonate + ATP → ADP + CO2 + Isopentenyl diphosphate + phosphate in the cytosol. Diphosphomevalonate Decarboxylase, Cytosol, encoded by WP_002358822.1 or EFEG_RS10595.
- Isopentenyl diphosphate ⇌ Dimethylallyl diphosphate in the cytosol. Isopentenyl-Diphosphate D-Isomerase (EC 5.3.3.2), encoded by EFEG_RS10605.
- CoA + H+ + Hydroxymethylglutaryl-CoA ⇌ Acetoacetyl-CoA + Acetyl-CoA + H2O in the cytosol. Hydroxymethylglutaryl CoA synthase (EC 2.3.3.10), encoded by EFEG_RS18695 or WP_002357756.1.

Genes: WP_002358822.1, EFEG_RS10595, EFEG_RS19340, WP_002357582.1, EFEG_RS0106400, EFEG_RS18695, WP_002357756.1, EFEG_RS10605, EFEG_RS10590, WP_002364716.1, EFEG_RS17765, WP_002399335.1, WP_002364717.1, EFEG_RS10600